# Naphthalene degradation - Mycobacterium tuberculosis variant bovis BCG Mexico
KEGG pathway mbm00626
Organism: Mycobacterium tuberculosis variant bovis BCG Mexico (Prokaryotes > Bacteria > Actinomycetota > Mycobacterium)
Genes are placed on KEGG's reference pathway by orthology. The organism may not use every step.
Class: Metabolism > Xenobiotics biodegradation and metabolism

## Reactions
  1-Hydroxymethylnaphthalene => 1-Naphthaldehyde. 1-Hydroxymethylnaphthalene + NAD+ <=> 1-Naphthaldehyde + NADH + H+ (R06917, EC 1.1.1.1). Catalysed by S-(hydroxymethyl)glutathione dehydrogenase / alcohol dehydrogenase: adhB (BCGMEX_0784c); alcohol dehydrogenase, propanol-preferring: adhA (BCGMEX_1879).
  (2-Naphthyl)methanol => 2-Naphthaldehyde. (2-Naphthyl)methanol + NAD+ <=> 2-Naphthaldehyde + NADH + H+ (R06927, EC 1.1.1.1). Catalysed by S-(hydroxymethyl)glutathione dehydrogenase / alcohol dehydrogenase: adhB; alcohol dehydrogenase, propanol-preferring: adhA.
